AGORA2 Helicobacter pylori Hp H 30: Valine, leucine, and isoleucine metabolism
Organism: Helicobacter pylori Hp H 30
15 reactions and 8 genes.
Reactions are grouped by the subsystem they have in other AGORA2 strains.

1. (S)-2-Aceto-2-hydroxybutanoate isomerase (2AHBUTI), EC 1.1.1.86, 5.4.99.3
   (S)-2-Aceto-2-hydroxybutanoate <-> (R)-3-Hydroxy-3-methyl-2-oxopentanoate  (cytoplasm)
   Genes: AYS27_RS02000 or WP_001207568.1 or WP_001207568.1 or AYS27_RS02000

2. (R)-2,3-Dihydroxy-3-methylpentanoate:NADP+ oxidoreductase (23DHMPO), EC 1.1.1.86
   (R)-2,3-Dihydroxy-3-methylpentanoate + Nicotinamide adenine dinucleotide phosphate <-> (R)-3-Hydroxy-3-methyl-2-oxopentanoate + proton + Nicotinamide adenine dinucleotide phosphate - reduced  (cytoplasm)
   Genes: WP_001207568.1 or AYS27_RS02000 or AYS27_RS02000 or WP_001207568.1

3. acetolactate synthase (ACLS), EC 2.2.1.6
   proton + 2 Pyruvate -> (S)-2-Acetolactate + Carbon dioxide  (cytoplasm)
   Genes: WP_001232633.1

4. (S)-2-Acetolactate isomerase (ALACI), EC 5.4.99.3, 1.1.1.86
   (S)-2-Acetolactate <-> 2-Oxo-3-hydroxyisovalerate  (cytoplasm)
   Genes: 992043.3.420.peg

5. ketol-acid reductoisomerase (2,3-dihydroxy-3-methylbutanoate) (KARA3), EC 1.1.1.86
   (R)-2,3-Dihydroxy-3-methylbutanoate + Nicotinamide adenine dinucleotide phosphate <-> 2-Oxo-3-hydroxyisovalerate + proton + Nicotinamide adenine dinucleotide phosphate - reduced  (cytoplasm)
   Genes: 992043.3.420.peg

6. ketol-acid reductoisomerase (2,3-dihydroxy-3-methylbutanoate) (KARA1), EC 1.1.1.86
   (R)-2,3-Dihydroxy-3-methylbutanoate + Nicotinamide adenine dinucleotide phosphate <-> (S)-2-Acetolactate + proton + Nicotinamide adenine dinucleotide phosphate - reduced  (cytoplasm)
   Genes: 992043.3.420.peg

7. pyruvatethiamin diphosphate acetaldehydetransferase (ACLS_a), EC 2.2.1.6
   proton + Pyruvate + Thiamine diphosphate -> Carbon dioxide + Hydroxy ethyl Thiamin diphosphate  (cytoplasm)
   Genes: WP_001232633.1

8. Isoleucine Transaminase (ILETA), EC 2.6.1.42
   2-Oxoglutarate + L-isoleucine <-> 3-methyl-2-oxopentanoate + L-glutamate  (cytoplasm)
   Genes: 992043.3.1534_18.peg

9. 2-oxoisovalerate dehydrogenase (acylating; 3-methyl-2-oxopentanoate) (OIVD3), EC 1.2.1.25
   3-methyl-2-oxopentanoate + Coenzyme A + Nicotinamide adenine dinucleotide -> 2-methylbutanoyl-CoA(4-) + Carbon dioxide + Nicotinamide adenine dinucleotide - reduced  (cytoplasm)

10. Leucine Transaminase (LEUTA), EC 2.6.1.42, 2.6.1.6, 2.6.1.67
   2-Oxoglutarate + L-leucine <-> 4-methyl-2-oxopentanoate + L-glutamate  (cytoplasm)
   Genes: 992043.3.1534_18.peg

11. 2-oxoisovalerate dehydrogenase (acylating; 4-methyl-2-oxopentaoate) (OIVD1r), EC 1.2.1.25
   4-methyl-2-oxopentanoate + Coenzyme A + Nicotinamide adenine dinucleotide <-> Carbon dioxide + Isovaleryl-CoA + Nicotinamide adenine dinucleotide - reduced  (cytoplasm)

12. Valine Transaminase (VALTA), EC 2.6.1.42, 2.6.1.6
   2-Oxoglutarate + L-valine <-> 3-methyl-2-oxobutanoate + L-glutamate  (cytoplasm)
   Genes: 992043.3.1534_18.peg

13. ketol-acid reductoisomerase (2-Acetolactate) (KARA2), EC 1.1.1.86
   (S)-2-Aceto-2-hydroxybutanoate + proton + Nicotinamide adenine dinucleotide phosphate - reduced <-> (R)-2,3-Dihydroxy-3-methylpentanoate + Nicotinamide adenine dinucleotide phosphate  (cytoplasm)
   Genes: 992043.3.420.peg

14. 2-Methylacetyl-CoA thiolase (MACCOAT), EC 2.3.1.16
   2-methylacetoacetyl-CoA(4-) + Coenzyme A -> Acetyl-CoA + Propanoyl-CoA  (cytoplasm)
   Genes: AYS27_RS04110

15. 3-oxoacid CoA-transferase (Succinyl-CoA: acetoacetate) (OCOAT1r), EC 2.8.3.5
   Acetoacetate + Succinyl-CoA <-> Acetoacetyl-CoA + Succinate  (cytoplasm)
   Genes: AYS27_RS04100 or AYS27_RS04105

Genes: WP_001207568.1, AYS27_RS02000, WP_001232633.1, 992043.3.420.peg, 992043.3.1534_18.peg, AYS27_RS04110, AYS27_RS04100, AYS27_RS04105